Starch and sucrose metabolism in Bacteroides fragilis (strain 638R)
Subsystem of Path2Models BMID000000141545, a genome-scale metabolic model of Bacteroides fragilis (strain 638R). It holds 22 reactions and 38 genes.
The model assigns no subsystems; reactions are grouped by the KEGG pathway of their KEGG reaction, so a group may be only a fragment of its pathway. Arrows are two-way because the pipeline did not curate directions.

1. alpha-D-Glucose 6-phosphate ketol-isomerase (MNXR35757_i), EC 5.3.1.9
   beta-D-fructofuranose 6-phosphate(2-) <-> alpha-D-glucose 6-phosphate(2-)  (intracellular)
   Genes: BF638R_3626 or MetaCyc_GHND_3514_MONOMER

2. ATP:alpha-D-glucose 6-phosphotransferase (MNXR14890_i), EC 2.7.1.1, 2.7.1.2
   H(+) + alpha-D-glucose 6-phosphate(2-) + ADP <-> ATP + alpha-D-glucose  (intracellular)
   Genes: BF638R_0558 or BF638R_1750 or BF638R_2514 or MetaCyc_GHND_2436_MONOMER

3. sucrose alpha-glucohydrolase (MNXR11052_i), EC 3.2.1.20, 3.2.1.21, 3.2.1.22, 3.2.1.26, 3.2.1.48
   sucrose + H2O <-> beta-D-fructofuranose + alpha-D-glucose  (intracellular)
   Genes: BF638R_1322 or BF638R_1401 or BF638R_3837

4. D-Glucoside glucohydrolase (MNXR59493_i), EC 3.2.1.21
   H2O + D-glucoside <-> a primary alcohol + alpha-D-glucose  (intracellular)
   Genes: BF638R_0335 or BF638R_0396 or BF638R_0816 or BF638R_0824 or BF638R_2910 or BF638R_4252

5. maltose glucohydrolase (MNXR14508_i), EC 3.2.1.20
   maltose + H2O <-> 2 alpha-D-glucose  (intracellular)
   Genes: BF638R_1322 or BF638R_1401 or BF638R_3837 or BF638R_3693

6. alpha-D-Glucose 6-phosphate phosphohydrolase (MNXR14892_i), EC 3.1.3.9
   H2O + alpha-D-glucose 6-phosphate(2-) <-> phosphate + alpha-D-glucose  (intracellular)
   Genes: BF638R_0558 or BF638R_1750 or BF638R_2514

7. ATP:D-fructose 6-phosphotransferase (MNXR35952_i), EC 2.7.1.1, 2.7.1.4
   H(+) + ADP + beta-D-fructofuranose 6-phosphate(2-) <-> beta-D-fructofuranose + ATP  (intracellular)
   Genes: BF638R_2514 or BF638R_0123 or BF638R_3201 or MetaCyc_GHND_117_MONOMER or MetaCyc_GHND_3104_MONOMER

8. alpha-D-Glucose 1-phosphate 1,6-phosphomutase (MNXR34277_i), EC 5.4.2.10, 5.4.2.2, 5.4.2.5, 5.4.2.6, 5.4.2.8
   alpha-D-glucose 6-phosphate(2-) <-> alpha-D-glucose 1-phosphate(2-)  (intracellular)
   Genes: MetaCyc_GHND_1430_MONOMER or MetaCyc_GHND_3624_MONOMER

9. CTP:alpha-D-glucose-1-phosphate cytidylyltransferase (MNXR33817_i), EC 2.7.7.33
   H(+) + diphosphate(3-) + CDP-D-glucose(2-) <-> H(+) + CTP(3-) + alpha-D-glucose 1-phosphate(2-)  (intracellular)
   Genes: BF638R_0779 or BF638R_2597 or BF638R_3485

10. 1,4-alpha-D-Glucan:orthophosphate alpha-D-glucosyltransferase (MNXR59323_i), EC 2.4.1.1
   linear maltodextrin + alpha-D-glucose 1-phosphate(2-) <-> starch + phosphate  (intracellular)
   Genes: BF638R_2751

11. 1,4-alpha-D-Glucan:1,4-alpha-D-glucan 6-alpha-D-(1,4-alpha-D-glucano)-transferase (MNXR59322_i), EC 2.4.1.18
   linear maltodextrin <-> starch  (intracellular)
   Genes: BF638R_2348

12. 1,4-alpha-D-Glucan glucanohydrolase (MNXR14946_i), EC 3.2.1.1
   starch <-> starch + H2O  (intracellular)
   Genes: BF638R_3074

13. UTP:alpha-D-glucose-1-phosphate uridylyltransferase (MNXR37123_i), EC 2.7.7.9
   H(+) + diphosphate(3-) + UDP-D-glucose(2-) <-> H(+) + UTP (3-) + alpha-D-glucose 1-phosphate(2-)  (intracellular)

14. UDP-glucose:NAD+ 6-oxidoreductase (MNXR24865_i), EC 1.1.1.22
   H2O + UDP-D-glucose(2-) + 2 NAD(+) <-> 3 H(+) + 2 NADH(2-) + UDP-alpha-D-glucuronate(3-)  (intracellular)
   Genes: BF638R_0778 or BF638R_1541 or BF638R_2398 or MetaCyc_GHND_752_MONOMER or MetaCyc_GHND_1477_MONOMER or MetaCyc_GHND_2316_MONOMER

15. UDP-glucuronate 4-epimerase (MNXR5459_i), EC 5.1.3.6
   UDP-alpha-D-galacturonate <-> UDP-alpha-D-glucuronate(3-)  (intracellular)
   Genes: BF638R_3294

16. cellobiose glucohydrolase (MNXR14507_i), EC 3.2.1.21
   H2O + cellobiose <-> 2 beta-D-glucose  (intracellular)
   Genes: BF638R_0335 or BF638R_0396 or BF638R_0816 or BF638R_0824 or BF638R_2910 or BF638R_4252

17. 1,4-beta-D-Glucan glucohydrolase (MNXR35780_i), EC 3.2.1.21
   H2O + Cellulose <-> beta-D-glucose + Cellulose  (intracellular)
   Genes: BF638R_0335 or BF638R_0396 or BF638R_0816 or BF638R_0824 or BF638R_2910 or BF638R_4252

18. Maltose:phosphate 1-beta-D-glucosyltransferase (MNXR14845_i), EC 2.4.1.8
   maltose + phosphate <-> D-glucopyranose + beta-D-glucose 1-phosphate(2-)  (intracellular)
   Genes: BF638R_3173

19. beta-D-Glucose 1-phosphate 1,6-phosphomutase (MNXR6562_i), EC 5.4.2.6
   beta-D-glucose 1-phosphate(2-) <-> beta-D-glucose 6-phosphate(2-)  (intracellular)

20. 1,4-alpha-D-Glucan:1,4-alpha-D-glucan 4-alpha-D-glycosyltransferase (MNXR59801_i), EC 2.4.1.25
   maltose <-> D-glucopyranose + linear maltodextrin  (intracellular)
   Genes: BF638R_3693 or BF638R_1322 or BF638R_1401 or BF638R_3837

21. ADP-glucose:1,4-alpha-D-glucan 4-alpha-D-glucosyltransferase (MNXR59368_i), EC 2.4.1.21
   linear maltodextrin + ADP <-> ADP-D-glucose + linear maltodextrin  (intracellular)
   Genes: BF638R_0984

22. 2,6-beta-D-Fructan fructanohydrolase (MNXR36197_i), EC 3.2.1.65
   H2O + Levan <-> Levan  (intracellular)
   Genes: BF638R_3203